O-glycan metabolism in Homo sapiens
Subsystem of ecModel (SysBioChalmers/EnzymeConstrained_humanModels), a genome-scale metabolic model of Homo sapiens. It holds 44 reactions and 22 genes.

reaction | equation | compartment | EC | gene rule | PMID
arm_HMR_7436: (arm) | L-serine + UDP-N-acetyl-D-galactosamine → pmet_HMR_7436 | Golgi apparatus | - | GALNT7 or GALNT18 or GALNT3 or GALNT12 or GALNT5 or GALNT6 or GALNT1 or GALNT2 or GALNT13 or GALNT14 or GALNT10 or GALNT11 or GALNT4 | -
HMR_7436No1: (No1) | pmet_HMR_7436 [Golgi apparatus] + 8.0051e-05 prot_Q86SF2 [extracellular] → H+ [Golgi apparatus] + Tn-antigen [Golgi apparatus] + UDP [Golgi apparatus] | several | - | GALNT7 | -
HMR_7174No1: (No1) | Tn-antigen [Golgi apparatus] + UDP-N-acetylglucosamine [Golgi apparatus] + 3.9739 prot_Q6ZMB0 [extracellular] → core 3 [Golgi apparatus] + H+ [Golgi apparatus] + UDP [Golgi apparatus] | several | - | B3GNT6 | -
HMR_7175No1: (No1) | core 3 [Golgi apparatus] + UDP-N-acetylglucosamine [Golgi apparatus] + 0.42889 prot_O95395 [extracellular] → core 4 [Golgi apparatus] + H+ [Golgi apparatus] + UDP [Golgi apparatus] | several | - | GCNT3 | -
arm_HMR_7180: (arm) | Tn-antigen + UDP-N-acetylglucosamine → pmet_HMR_7180 | Golgi apparatus | - | GCNT3 or GCNT1 | -
HMR_7180No1: (No1) | 0.42889 prot_O95395 [extracellular] + pmet_HMR_7180 [Golgi apparatus] → G00031 [Golgi apparatus] + UDP [Golgi apparatus] | several | - | GCNT3 | -
HMR_7181No1: (No1) | G00031 [Golgi apparatus] + UDP-galactose [Golgi apparatus] + 5.4616e-08 prot_O43286 [extracellular] → G00032 [Golgi apparatus] + UDP [Golgi apparatus] | several | - | B4GALT5 | -
HMR_7180No2: (No2) | pmet_HMR_7180 [Golgi apparatus] + 0.42889 prot_Q02742 [extracellular] → G00031 [Golgi apparatus] + UDP [Golgi apparatus] | several | - | GCNT1 | -
arm_HMR_7438: (arm) | Tn-antigen + UDP-galactose → pmet_HMR_7438 | Golgi apparatus | - | C1GALT1 or C1GALT1C1 | -
HMR_7438No1: (No1) | pmet_HMR_7438 [Golgi apparatus] + 119.048 prot_Q9NS00 [extracellular] → H+ [Golgi apparatus] + T-antigen [Golgi apparatus] + UDP [Golgi apparatus] | several | - | C1GALT1 | -
arm_HMR_7171: (arm) | CMP-N-acetylneuraminate + T-antigen → pmet_HMR_7171 | Golgi apparatus | - | ST3GAL1 or ST3GAL4 or ST3GAL2 | -
HMR_7171No1: (No1) | pmet_HMR_7171 [Golgi apparatus] + 8.6806e-06 prot_Q11201 [extracellular] → CMP [Golgi apparatus] + H+ [Golgi apparatus] + sialyl-T antigen [Golgi apparatus] | several | - | ST3GAL1 | -
HMR_7171No2: (No2) | pmet_HMR_7171 [Golgi apparatus] + 0.00047081 prot_Q11206 [extracellular] → CMP [Golgi apparatus] + H+ [Golgi apparatus] + sialyl-T antigen [Golgi apparatus] | several | - | ST3GAL4 | -
HMR_7171No3: (No3) | pmet_HMR_7171 [Golgi apparatus] + 8.6806e-06 prot_Q16842 [extracellular] → CMP [Golgi apparatus] + H+ [Golgi apparatus] + sialyl-T antigen [Golgi apparatus] | several | - | ST3GAL2 | -
arm_HMR_7440: (arm) | T-antigen + UDP-N-acetylglucosamine → pmet_HMR_7440 | Golgi apparatus | - | GCNT3 or GCNT1 | -
HMR_7440No1: (No1) | 0.42889 prot_O95395 [extracellular] + pmet_HMR_7440 [Golgi apparatus] → core 2 [Golgi apparatus] + H+ [Golgi apparatus] + UDP [Golgi apparatus] | several | - | GCNT3 | -
HMR_7440No2: (No2) | 0.42889 prot_Q02742 [extracellular] + pmet_HMR_7440 [Golgi apparatus] → core 2 [Golgi apparatus] + H+ [Golgi apparatus] + UDP [Golgi apparatus] | several | - | GCNT1 | -
HMR_7438No2: (No2) | pmet_HMR_7438 [Golgi apparatus] + 119.048 prot_Q96EU7 [extracellular] → H+ [Golgi apparatus] + T-antigen [Golgi apparatus] + UDP [Golgi apparatus] | several | - | C1GALT1C1 | -
HMR_8257No1: (No1) | Tn-antigen [Golgi apparatus] + UDP-N-acetylglucosamine [Golgi apparatus] + 0.42889 prot_Q02742 [extracellular] → core 6 [Golgi apparatus] + H+ [Golgi apparatus] + UDP [Golgi apparatus] | several | - | GCNT1 | -
HMR_7436No2: (No2) | pmet_HMR_7436 [Golgi apparatus] + 8.0051e-05 prot_Q6P9A2 [extracellular] → H+ [Golgi apparatus] + Tn-antigen [Golgi apparatus] + UDP [Golgi apparatus] | several | - | GALNT18 | -
HMR_7436No3: (No3) | pmet_HMR_7436 [Golgi apparatus] + 8.0051e-05 prot_Q14435 [extracellular] → H+ [Golgi apparatus] + Tn-antigen [Golgi apparatus] + UDP [Golgi apparatus] | several | - | GALNT3 | -
HMR_7436No4: (No4) | pmet_HMR_7436 [Golgi apparatus] + 8.0051e-05 prot_Q8IXK2 [extracellular] → H+ [Golgi apparatus] + Tn-antigen [Golgi apparatus] + UDP [Golgi apparatus] | several | - | GALNT12 | -
HMR_7436No5: (No5) | pmet_HMR_7436 [Golgi apparatus] + 8.0051e-05 prot_Q7Z7M9 [extracellular] → H+ [Golgi apparatus] + Tn-antigen [Golgi apparatus] + UDP [Golgi apparatus] | several | - | GALNT5 | -
HMR_7436No6: (No6) | pmet_HMR_7436 [Golgi apparatus] + 8.0051e-05 prot_Q8NCL4 [extracellular] → H+ [Golgi apparatus] + Tn-antigen [Golgi apparatus] + UDP [Golgi apparatus] | several | - | GALNT6 | -
HMR_7436No7: (No7) | pmet_HMR_7436 [Golgi apparatus] + 8.0051e-05 prot_Q10472 [extracellular] → H+ [Golgi apparatus] + Tn-antigen [Golgi apparatus] + UDP [Golgi apparatus] | several | - | GALNT1 | -
HMR_7436No8: (No8) | pmet_HMR_7436 [Golgi apparatus] + 8.0051e-05 prot_Q10471 [extracellular] → H+ [Golgi apparatus] + Tn-antigen [Golgi apparatus] + UDP [Golgi apparatus] | several | - | GALNT2 | -
HMR_7436No9: (No9) | pmet_HMR_7436 [Golgi apparatus] + 8.0051e-05 prot_Q8IUC8 [extracellular] → H+ [Golgi apparatus] + Tn-antigen [Golgi apparatus] + UDP [Golgi apparatus] | several | - | GALNT13 | -
HMR_7436No10: (No10) | pmet_HMR_7436 [Golgi apparatus] + 8.0051e-05 prot_Q96FL9 [extracellular] → H+ [Golgi apparatus] + Tn-antigen [Golgi apparatus] + UDP [Golgi apparatus] | several | - | GALNT14 | -
HMR_7436No11: (No11) | pmet_HMR_7436 [Golgi apparatus] + 8.0051e-05 prot_Q86SR1 [extracellular] → H+ [Golgi apparatus] + Tn-antigen [Golgi apparatus] + UDP [Golgi apparatus] | several | - | GALNT10 | -
HMR_7436No12: (No12) | pmet_HMR_7436 [Golgi apparatus] + 8.0051e-05 prot_Q8NCW6 [extracellular] → H+ [Golgi apparatus] + Tn-antigen [Golgi apparatus] + UDP [Golgi apparatus] | several | - | GALNT11 | -
HMR_7436No13: (No13) | pmet_HMR_7436 [Golgi apparatus] + 8.0051e-05 prot_Q8N4A0 [extracellular] → H+ [Golgi apparatus] + Tn-antigen [Golgi apparatus] + UDP [Golgi apparatus] | several | - | GALNT4 | -
arm_GALNTg: Galnac Transferase, Golgi Apparatus (arm) | UDP-N-acetyl-D-galactosamine + Protein-Linked Serine Or Threonine Residue (O-Glycosylation Site) → pmet_GALNTg | Golgi apparatus | - | GALNT7 or GALNT3 or GALNT12 or GALNT5 or GALNT6 or GALNT1 or GALNT2 or GALNT13 or GALNT14 or GALNT10 or GALNT11 or GALNT4 | -
GALNTgNo1: Galnac Transferase, Golgi Apparatus (No1) | 8.0051e-05 prot_Q86SF2 [extracellular] + pmet_GALNTg [Golgi apparatus] → H+ [Golgi apparatus] + Tn-antigen [Golgi apparatus] + UDP [Golgi apparatus] | several | - | GALNT7 | -
GALNTgNo2: Galnac Transferase, Golgi Apparatus (No2) | 8.0051e-05 prot_Q14435 [extracellular] + pmet_GALNTg [Golgi apparatus] → H+ [Golgi apparatus] + Tn-antigen [Golgi apparatus] + UDP [Golgi apparatus] | several | - | GALNT3 | -
GALNTgNo3: Galnac Transferase, Golgi Apparatus (No3) | 8.0051e-05 prot_Q8IXK2 [extracellular] + pmet_GALNTg [Golgi apparatus] → H+ [Golgi apparatus] + Tn-antigen [Golgi apparatus] + UDP [Golgi apparatus] | several | - | GALNT12 | -
GALNTgNo4: Galnac Transferase, Golgi Apparatus (No4) | 8.0051e-05 prot_Q7Z7M9 [extracellular] + pmet_GALNTg [Golgi apparatus] → H+ [Golgi apparatus] + Tn-antigen [Golgi apparatus] + UDP [Golgi apparatus] | several | - | GALNT5 | -
GALNTgNo5: Galnac Transferase, Golgi Apparatus (No5) | 8.0051e-05 prot_Q8NCL4 [extracellular] + pmet_GALNTg [Golgi apparatus] → H+ [Golgi apparatus] + Tn-antigen [Golgi apparatus] + UDP [Golgi apparatus] | several | - | GALNT6 | -
GALNTgNo6: Galnac Transferase, Golgi Apparatus (No6) | 8.0051e-05 prot_Q10472 [extracellular] + pmet_GALNTg [Golgi apparatus] → H+ [Golgi apparatus] + Tn-antigen [Golgi apparatus] + UDP [Golgi apparatus] | several | - | GALNT1 | -
GALNTgNo7: Galnac Transferase, Golgi Apparatus (No7) | 8.0051e-05 prot_Q10471 [extracellular] + pmet_GALNTg [Golgi apparatus] → H+ [Golgi apparatus] + Tn-antigen [Golgi apparatus] + UDP [Golgi apparatus] | several | - | GALNT2 | -
GALNTgNo8: Galnac Transferase, Golgi Apparatus (No8) | 8.0051e-05 prot_Q8IUC8 [extracellular] + pmet_GALNTg [Golgi apparatus] → H+ [Golgi apparatus] + Tn-antigen [Golgi apparatus] + UDP [Golgi apparatus] | several | - | GALNT13 | -
GALNTgNo9: Galnac Transferase, Golgi Apparatus (No9) | 8.0051e-05 prot_Q96FL9 [extracellular] + pmet_GALNTg [Golgi apparatus] → H+ [Golgi apparatus] + Tn-antigen [Golgi apparatus] + UDP [Golgi apparatus] | several | - | GALNT14 | -
GALNTgNo10: Galnac Transferase, Golgi Apparatus (No10) | 8.0051e-05 prot_Q86SR1 [extracellular] + pmet_GALNTg [Golgi apparatus] → H+ [Golgi apparatus] + Tn-antigen [Golgi apparatus] + UDP [Golgi apparatus] | several | - | GALNT10 | -
GALNTgNo11: Galnac Transferase, Golgi Apparatus (No11) | 8.0051e-05 prot_Q8NCW6 [extracellular] + pmet_GALNTg [Golgi apparatus] → H+ [Golgi apparatus] + Tn-antigen [Golgi apparatus] + UDP [Golgi apparatus] | several | - | GALNT11 | -
GALNTgNo12: Galnac Transferase, Golgi Apparatus (No12) | 8.0051e-05 prot_Q8N4A0 [extracellular] + pmet_GALNTg [Golgi apparatus] → H+ [Golgi apparatus] + Tn-antigen [Golgi apparatus] + UDP [Golgi apparatus] | several | - | GALNT4 | -